A KEGG organism pathway
Organism: Halorhodospira halochloris (Prokaryotes > Bacteria > other Gammaproteobacteria > Halorhodospira) (part 2 of 3)
Projected from a reference pathway through KEGG orthologs, so not all of it need apply to this organism.

[Reaction sequence 14 (genes listed for only part of it)]
Step 4: (1R,6R)-6-Hydroxy-2-succinylcyclohexa-2,4-diene-1-carboxylate <=> 2-Succinylbenzoate. 2-Succinylbenzoate + H2O <=> (1R,6R)-6-Hydroxy-2-succinylcyclohexa-2,4-diene-1-carboxylate (R04031, EC 4.2.1.113). Catalysed by o-succinylbenzoate synthase: HH1059_00660.
Step 5: 2-Succinylbenzoate <=> 2-Succinylbenzoyl-CoA. ATP + 2-Succinylbenzoate + CoA <=> AMP + Diphosphate + 2-Succinylbenzoyl-CoA (R04030, EC 6.2.1.26). Catalysed by o-succinylbenzoate---CoA ligase: menE (HH1059_00650).
Step 6: 2-Succinylbenzoyl-CoA <=> 1,4-Dihydroxy-2-naphthoyl-CoA. 2-Succinylbenzoyl-CoA <=> 1,4-Dihydroxy-2-naphthoyl-CoA + H2O (R07263, EC 4.1.3.36). Catalysed by naphthoate synthase: menB (HH1059_00670).
Step 7: 1,4-Dihydroxy-2-naphthoyl-CoA <=> 1,4-Dihydroxy-2-naphthoate. Reaction R07262. No gene is listed for this step.
Step 8: 1,4-Dihydroxy-2-naphthoate + all-trans-Polyprenyl diphosphate <=> Demethylmenaquinol. all-trans-Polyprenyl diphosphate + 1,4-Dihydroxy-2-naphthoate <=> Demethylmenaquinol + Diphosphate + CO2 (R10757, EC 2.5.1.74). Catalysed by 1,4-dihydroxy-2-naphthoate polyprenyltransferase: menA (HH1059_00600).
Step 9: Demethylmenaquinol <=> Menaquinol. Demethylmenaquinol + S-Adenosyl-L-methionine <=> Menaquinol + S-Adenosyl-L-homocysteine (R09736, EC 2.1.1.163). Catalysed by demethylmenaquinone methyltransferase / 2-methoxy-6-polyprenyl-1,4-benzoquinol methylase: ubiE.

[Reaction sequence 15 (genes listed for only part of it)]
Step 1: D-Glyceraldehyde 3-phosphate + Pyruvate <=> 1-Deoxy-D-xylulose 5-phosphate. Pyruvate + D-Glyceraldehyde 3-phosphate <=> 1-Deoxy-D-xylulose 5-phosphate + CO2 (R05636, EC 2.2.1.7). Catalysed by 1-deoxy-D-xylulose-5-phosphate synthase: dxs (HH1059_23970).
Step 2: 1-Deoxy-D-xylulose 5-phosphate <=> 2-C-Methyl-D-erythritol 4-phosphate. 2-C-Methyl-D-erythritol 4-phosphate + NADP+ <=> 1-Deoxy-D-xylulose 5-phosphate + NADPH + H+ (R05688, EC 1.1.1.267). Catalysed by 1-deoxy-D-xylulose-5-phosphate reductoisomerase: dxr (HH1059_07650).
Step 3: 2-C-Methyl-D-erythritol 4-phosphate <=> 4-(Cytidine 5'-diphospho)-2-C-methyl-D-erythritol. 2-C-Methyl-D-erythritol 4-phosphate + CTP <=> 4-(Cytidine 5'-diphospho)-2-C-methyl-D-erythritol + Diphosphate (R05633, EC 2.7.7.60). Catalysed by 2-C-methyl-D-erythritol 4-phosphate cytidylyltransferase: ispD (HH1059_07860).
Step 4: 4-(Cytidine 5'-diphospho)-2-C-methyl-D-erythritol <=> 2-Phospho-4-(cytidine 5'-diphospho)-2-C-methyl-D-erythritol. 4-(Cytidine 5'-diphospho)-2-C-methyl-D-erythritol + ATP <=> 2-Phospho-4-(cytidine 5'-diphospho)-2-C-methyl-D-erythritol + ADP (R05634, EC 2.7.1.148). Catalysed by 4-diphosphocytidyl-2-C-methyl-D-erythritol kinase: ispE (HH1059_24050).
Step 5: 2-Phospho-4-(cytidine 5'-diphospho)-2-C-methyl-D-erythritol <=> 2-C-Methyl-D-erythritol 2,4-cyclodiphosphate. 2-Phospho-4-(cytidine 5'-diphospho)-2-C-methyl-D-erythritol <=> 2-C-Methyl-D-erythritol 2,4-cyclodiphosphate + CMP (R05637, EC 4.6.1.12). Catalysed by 2-C-methyl-D-erythritol 2,4-cyclodiphosphate synthase: ispF (HH1059_07870).
Step 6: 2-C-Methyl-D-erythritol 2,4-cyclodiphosphate <=> 1-Hydroxy-2-methyl-2-butenyl 4-diphosphate. 2-C-Methyl-D-erythritol 2,4-cyclodiphosphate + 2 Reduced ferredoxin <=> 1-Hydroxy-2-methyl-2-butenyl 4-diphosphate + H2O + 2 Oxidized ferredoxin (R08689, EC 1.17.7.1). Catalysed by (E)-4-hydroxy-3-methylbut-2-enyl-diphosphate synthase: ispG (HH1059_08450). Alternatively: 1-Hydroxy-2-methyl-2-butenyl 4-diphosphate + H2O + Oxidized flavodoxin <=> 2-C-Methyl-D-erythritol 2,4-cyclodiphosphate + Reduced flavodoxin (R10859, EC 1.17.7.3). Catalysed by (E)-4-hydroxy-3-methylbut-2-enyl-diphosphate synthase: ispG.
Step 7: 1-Hydroxy-2-methyl-2-butenyl 4-diphosphate <=> Isopentenyl diphosphate. 1-Hydroxy-2-methyl-2-butenyl 4-diphosphate + 2 Reduced ferredoxin + 2 H+ <=> Isopentenyl diphosphate + 2 Oxidized ferredoxin + H2O (R05884, EC 1.17.7.4). Catalysed by 4-hydroxy-3-methylbut-2-en-1-yl diphosphate reductase: ispH (HH1059_06000).
Step 8: Isopentenyl diphosphate <=> Dimethylallyl diphosphate. Reaction R01123. No gene is listed for this step.

[Reaction sequence 16 (genes listed for only part of it)]
Step 1: L-Aspartate <=> 4-Phospho-L-aspartate. Reaction R00480 (lysC), as in step 1 of reaction sequence 10.
Step 2: 4-Phospho-L-aspartate <=> L-Aspartate 4-semialdehyde. Reaction R02291 (asd), as in step 2 of reaction sequence 10.
Step 3: L-Aspartate 4-semialdehyde <=> (2S,4S)-4-Hydroxy-2,3,4,5-tetrahydrodipicolinate. L-Aspartate 4-semialdehyde + Pyruvate <=> (2S,4S)-4-Hydroxy-2,3,4,5-tetrahydrodipicolinate + H2O (R10147, EC 4.3.3.7). Catalysed by 4-hydroxy-tetrahydrodipicolinate synthase: dapA (HH1059_02580).
Step 4: (2S,4S)-4-Hydroxy-2,3,4,5-tetrahydrodipicolinate <=> 2,3,4,5-Tetrahydrodipicolinate. 2,3,4,5-Tetrahydrodipicolinate + NAD+ + H2O <=> (2S,4S)-4-Hydroxy-2,3,4,5-tetrahydrodipicolinate + NADH + H+ (R04198, EC 1.17.1.8). Catalysed by 4-hydroxy-tetrahydrodipicolinate reductase: dapB (HH1059_07510). Alternatively: 2,3,4,5-Tetrahydrodipicolinate + NADP+ + H2O <=> (2S,4S)-4-Hydroxy-2,3,4,5-tetrahydrodipicolinate + NADPH + H+ (R04199, EC 1.17.1.8). Catalysed by 4-hydroxy-tetrahydrodipicolinate reductase: dapB.
Step 5: 2,3,4,5-Tetrahydrodipicolinate <=> LL-2,6-Diaminoheptanedioate. Reaction R07613. No gene is listed for this step.
Step 6: LL-2,6-Diaminoheptanedioate <=> meso-2,6-Diaminoheptanedioate (R02735, EC 5.1.1.7). Catalysed by diaminopimelate epimerase: dapF (HH1059_00270).
Step 7: meso-2,6-Diaminoheptanedioate <=> L-Lysine. meso-2,6-Diaminoheptanedioate <=> L-Lysine + CO2 (R00451, EC 4.1.1.20). Catalysed by diaminopimelate decarboxylase: lysA (HH1059_00280).

[Reaction sequence 17 (genes listed for only part of it)]
Step 1: Ammonia <=> L-Glutamine. ATP + L-Glutamate + Ammonia <=> ADP + Orthophosphate + L-Glutamine (R00253, EC 6.3.1.2). Catalysed by glutamine synthetase: glnA_1 (HH1059_00110), glnA_2 (HH1059_06570).
Step 2: L-Glutamine <=> Carbamoyl phosphate. 2 ATP + L-Glutamine + HCO3- + H2O <=> 2 ADP + Orthophosphate + L-Glutamate + Carbamoyl phosphate (R00575, EC 6.3.5.5). Catalysed by carbamoyl-phosphate synthase large subunit: carB (HH1059_10520); carbamoyl-phosphate synthase small subunit: carA (HH1059_10510).
Step 3: Carbamoyl phosphate <=> L-Citrulline. Carbamoyl phosphate + L-Ornithine <=> Orthophosphate + L-Citrulline (R01398, EC 2.1.3.3). Catalysed by ornithine carbamoyltransferase: argF (HH1059_04540).
Step 4: L-Citrulline <=> N-(L-Arginino)succinate. ATP + L-Citrulline + L-Aspartate <=> AMP + Diphosphate + N-(L-Arginino)succinate (R01954, EC 6.3.4.5). Catalysed by argininosuccinate synthase: argG (HH1059_04580).
Step 5: N-(L-Arginino)succinate <=> L-Arginine. N-(L-Arginino)succinate <=> Fumarate + L-Arginine (R01086, EC 4.3.2.1). Catalysed by argininosuccinate lyase: argH (HH1059_24390).
Step 6: L-Arginine <=> CO2 + Ammonia. Reaction R13308. No gene is listed for this step.

[Reaction sequence 18 (genes listed for only part of it)]
Step 1: L-Valine <=> 3-Methyl-2-oxobutanoic acid. Reaction R01214 (ilvE), as in step 5 of reaction sequence 1.
Step 2: 3-Methyl-2-oxobutanoic acid <=> 2-Dehydropantoate. 5,10-Methylenetetrahydrofolate + 3-Methyl-2-oxobutanoic acid + H2O <=> Tetrahydrofolate + 2-Dehydropantoate (R01226, EC 2.1.2.11). Catalysed by 3-methyl-2-oxobutanoate hydroxymethyltransferase: panB (HH1059_04980).
Step 3: 2-Dehydropantoate <=> (R)-Pantoate. Reaction R02472. No gene is listed for this step.
Step 4: New starting compound: L-Aspartate <=> beta-Alanine. L-Aspartate <=> beta-Alanine + CO2 (R00489, EC 4.1.1.11). Catalysed by aspartate 1-decarboxylase: panD (HH1059_05000).
Step 5: (R)-Pantoate + beta-Alanine <=> Pantothenate. ATP + (R)-Pantoate + beta-Alanine <=> AMP + Diphosphate + Pantothenate (R02473, EC 6.3.2.1). Catalysed by pantoate--beta-alanine ligase: panC (HH1059_04990).

[Reaction sequence 19]
Step 1: Dimethylallyl diphosphate + Isopentenyl diphosphate <=> Geranyl diphosphate. Dimethylallyl diphosphate + Isopentenyl diphosphate <=> Diphosphate + Geranyl diphosphate (R01658, EC 2.5.1.1). Catalysed by farnesyl diphosphate synthase: HH1059_16890; geranylgeranyl diphosphate synthase, type II: HH1059_06250.
Step 2: Geranyl diphosphate + Isopentenyl diphosphate <=> trans,trans-Farnesyl diphosphate. Geranyl diphosphate + Isopentenyl diphosphate <=> Diphosphate + trans,trans-Farnesyl diphosphate (R02003, EC 2.5.1.10). Catalysed by farnesyl diphosphate synthase: HH1059_16890; geranylgeranyl diphosphate synthase, type II: HH1059_06250.
Step 3: trans,trans-Farnesyl diphosphate + Isopentenyl diphosphate <=> Geranylgeranyl diphosphate. trans,trans-Farnesyl diphosphate + Isopentenyl diphosphate <=> Diphosphate + Geranylgeranyl diphosphate (R02061, EC 2.5.1.29). Catalysed by geranylgeranyl diphosphate synthase, type II: HH1059_06250.

[Reaction sequence 20 (genes listed for only part of it)]
Step 1: D-Glucose 1-phosphate <=> ADP-glucose. ATP + D-Glucose 1-phosphate <=> Diphosphate + ADP-glucose (R00948, EC 2.7.7.27). Catalysed by glucose-1-phosphate adenylyltransferase: glgC_1 (HH1059_03090), glgC_2 (HH1059_09720).
Step 2: ADP-glucose <=> Amylose. ADP-glucose + Amylose <=> ADP + Amylose (R02421, EC 2.4.1.21). Catalysed by starch synthase: HH1059_03060.
Step 3: Amylose <=> Starch (R02110, EC 2.4.1.18). Catalysed by 1,4-alpha-glucan branching enzyme: glgB (HH1059_03070).
Step 4: Starch <=> Maltodextrin. Reaction R11261. No gene is listed for this step.
Step 5: Maltodextrin <=> 1-alpha-D-[(1->4)-alpha-D-Glucosyl](n-1)-alpha-D-glucopyranoside. Reaction R01824. No gene is listed for this step.
Step 6: 1-alpha-D-[(1->4)-alpha-D-Glucosyl](n-1)-alpha-D-glucopyranoside <=> alpha,alpha-Trehalose. Reaction R11256. No gene is listed for this step.

[Further reactions]
trans,trans-Farnesyl diphosphate <=> Presqualene diphosphate. 2 trans,trans-Farnesyl diphosphate <=> Diphosphate + Presqualene diphosphate (R00702, EC 2.5.1.96). Catalysed by 4,4'-diapophytoene synthase: HH1059_01750.
Acetyl-CoA <=> Acetoacetyl-CoA. 2 Acetyl-CoA <=> CoA + Acetoacetyl-CoA (R00238, EC 2.3.1.9). Catalysed by acetyl-CoA C-acetyltransferase: thlA (HH1059_14770).
trans-Anhydromevalonate 5-phosphate <=> Isopentenyl phosphate. trans-Anhydromevalonate 5-phosphate <=> Isopentenyl phosphate + CO2 (R12895, EC 4.1.1.126). Catalysed by flavin prenyltransferase: ubiX.
D-Ribulose 1,5-bisphosphate <=> 2-Phosphoglycolate + 3-Phospho-D-glycerate. D-Ribulose 1,5-bisphosphate + Oxygen <=> 3-Phospho-D-glycerate + 2-Phosphoglycolate (R03140, EC 4.1.1.39). Catalysed by ribulose-bisphosphate carboxylase large chain: cbbL (HH1059_24670); ribulose-bisphosphate carboxylase small chain: rbcS (HH1059_24660).
2-Phosphoglycolate <=> Glycolate. 2-Phosphoglycolate + H2O <=> Glycolate + Orthophosphate (R01334, EC 3.1.3.18). Catalysed by phosphoglycolate phosphatase: gph1 (HH1059_18150).
Glycine <=> L-Serine. 5,10-Methylenetetrahydrofolate + Glycine + H2O <=> Tetrahydrofolate + L-Serine (R00945, EC 2.1.2.1). Catalysed by glycine hydroxymethyltransferase: glyA2 (HH1059_22670).
Glycine <=> Ammonia. Glycine + Tetrahydrofolate + NAD+ <=> 5,10-Methylenetetrahydrofolate + Ammonia + CO2 + NADH + H+ (R01221, EC 1.4.1.27). Catalysed by glycine cleavage system P protein (glycine dehydrogenase) subunit 1: gcvPA (HH1059_00340); glycine cleavage system P protein (glycine dehydrogenase) subunit 2: gcvPB (HH1059_00330); dihydrolipoyl dehydrogenase: lpdG (HH1059_01080), HH1059_19430, lpdA (HH1059_24570); glycine cleavage system T protein (aminomethyltransferase): gcvT (HH1059_00360); glycine cleavage system H protein: gcvH (HH1059_00350).
D-Mannose 6-phosphate <=> D-Mannose 1-phosphate (R01818, EC 5.4.2.8). Catalysed by phosphomannomutase / phosphoglucomutase: algC (HH1059_01600).
Anthraniloyl-CoA <=> 2-Methylquinolin-4-ol. Anthraniloyl-CoA + 2 Malonyl-CoA <=> 2-Methylquinolin-4-ol + 3 CO2 + 3 CoA (R12049, EC 2.3.1.-). Catalysed by acyl carrier protein: acpP (HH1059_12980).
Indoleglycerol phosphate <=> Indole. Indoleglycerol phosphate <=> Indole + D-Glyceraldehyde 3-phosphate (R02340, EC 4.2.1.20). Catalysed by tryptophan synthase alpha chain: trpA; tryptophan synthase beta chain: trpB_2; tryptophan synthase beta chain: trpB_1.
L-Methionine <=> S-Adenosyl-L-methionine. Orthophosphate + Diphosphate + S-Adenosyl-L-methionine <=> ATP + L-Methionine + H2O (R00177, EC 2.5.1.6). Catalysed by S-adenosylmethionine synthetase: metK_1 (HH1059_02770), metK_2 (HH1059_14680).
Lycopene <=> 1-Hydroxy-1,2-dihydrolycopene. Lycopene + H2O <=> 1-Hydroxy-1,2-dihydrolycopene (R07519, EC 4.2.1.131). Catalysed by carotenoid 1,2-hydratase: HH1059_06240.
Anhydrorhodovibrin <=> Rhodovibrin. Anhydrorhodovibrin + H2O <=> Rhodovibrin (R07522, EC 4.2.1.131). Catalysed by carotenoid 1,2-hydratase: HH1059_06240.
gamma-Carotene <=> 1'-Hydroxy-gamma-carotene. gamma-Carotene + H2O <=> 1'-Hydroxy-gamma-carotene (R07516, EC 4.2.1.131). Catalysed by carotenoid 1,2-hydratase: HH1059_06240.
Chorismate <=> Prephenate (R01715, EC 5.4.99.5). Catalysed by chorismate mutase / prephenate dehydratase: pheA (HH1059_05650).
Prephenate <=> Phenylpyruvate. Prephenate <=> Phenylpyruvate + H2O + CO2 (R01373, EC 4.2.1.51). Catalysed by chorismate mutase / prephenate dehydratase: pheA.
Phenylpyruvate <=> L-Phenylalanine. L-Phenylalanine + 2-Oxoglutarate <=> Phenylpyruvate + L-Glutamate (R00694, EC 2.6.1.1, 2.6.1.9). Catalysed by aspartate aminotransferase: aspC (HH1059_05770); histidinol-phosphate aminotransferase: hisC2_1, hisC2_2.
L-Arogenate <=> L-Phenylalanine. L-Arogenate <=> L-Phenylalanine + H2O + CO2 (R00691, EC 4.2.1.51). Catalysed by chorismate mutase / prephenate dehydratase: pheA.
Presqualene diphosphate <=> 4,4'-Diapophytoene. Presqualene diphosphate <=> 4,4'-Diapophytoene + Diphosphate (R09793, EC 2.5.1.96). Catalysed by 4,4'-diapophytoene synthase: HH1059_01750.
L-Glutamate + L-Cysteine => gamma-L-Glutamyl-L-cysteine. ATP + L-Glutamate + L-Cysteine <=> ADP + Orthophosphate + gamma-L-Glutamyl-L-cysteine (R00894, EC 6.3.2.2). Catalysed by glutamate---cysteine ligase: HH1059_11570.
trans,trans-Farnesyl diphosphate <=> di-trans,poly-cis-Undecaprenyl diphosphate. trans,trans-Farnesyl diphosphate + 8 Isopentenyl diphosphate <=> di-trans,poly-cis-Undecaprenyl diphosphate + 8 Diphosphate (R06447, EC 2.5.1.31). Catalysed by undecaprenyl diphosphate synthase: uppS (HH1059_07630).
trans,trans-Farnesyl diphosphate <=> all-trans-Octaprenyl diphosphate. trans,trans-Farnesyl diphosphate + 5 Isopentenyl diphosphate <=> all-trans-Octaprenyl diphosphate + 5 Diphosphate (R09248, EC 2.5.1.90). Catalysed by octaprenyl-diphosphate synthase: ispB (HH1059_09840).
Acyl-carrier protein + Malonyl-CoA <=> Malonyl-[acyl-carrier protein]. Malonyl-CoA + Acyl-carrier protein <=> CoA + Malonyl-[acyl-carrier protein] (R01626, EC 2.3.1.39). Catalysed by [acyl-carrier-protein] S-malonyltransferase: fabD (HH1059_13000).
Acetyl-CoA <=> Malonyl-CoA. ATP + Acetyl-CoA + HCO3- <=> ADP + Orthophosphate + Malonyl-CoA (R00742, EC 6.4.1.2). Catalysed by acetyl-CoA carboxylase, biotin carboxylase subunit: HH1059_01260; acetyl-CoA carboxylase carboxyl transferase subunit alpha: accA (HH1059_07780); acetyl-CoA carboxylase carboxyl transferase subunit beta: accD (HH1059_10250); acetyl-CoA carboxylase biotin carboxyl carrier protein: HH1059_01250.
Acetate <=> Acetyl-CoA. ATP + Acetate + CoA <=> AMP + Diphosphate + Acetyl-CoA (R00235, EC 6.2.1.1). Catalysed by acetyl-CoA synthetase: acsA2 (HH1059_09480), acsA (HH1059_15310).
Malonyl-CoA <=> Dodecanoyl-[acyl-carrier protein]. Malonyl-CoA + Acetyl-CoA <=> Dodecanoyl-[acyl-carrier protein] (R11671). Catalysed by 3-oxoacyl-[acyl-carrier protein] reductase: HH1059_12510, fabG_1 (HH1059_12990); enoyl-[acyl-carrier protein] reductase I: HH1059_05380; [acyl-carrier-protein] S-malonyltransferase: fabD.
L-Aspartate <=> Oxaloacetate. L-Aspartate + 2-Oxoglutarate <=> Oxaloacetate + L-Glutamate (R00355, EC 2.6.1.1). Catalysed by aspartate aminotransferase: aspC.
Pyruvate <=> Phosphoenolpyruvate. ATP + Pyruvate + H2O <=> AMP + Phosphoenolpyruvate + Orthophosphate (R00199, EC 2.7.9.2). Catalysed by pyruvate, water dikinase: ppsA (HH1059_06970).
Pyruvate <=> Phosphoenolpyruvate. ATP + Pyruvate <=> ADP + Phosphoenolpyruvate (R00200, EC 2.7.1.40). Catalysed by pyruvate kinase: HH1059_10050, pykA (HH1059_24610).
Pyruvate <=> Acetyl-CoA. Pyruvate + CoA + NAD+ <=> Acetyl-CoA + CO2 + NADH + H+ (R00209, EC 1.2.1.104). Catalysed by pyruvate dehydrogenase E1 component: aceE (HH1059_24590); dihydrolipoyl dehydrogenase: lpdG, HH1059_19430, lpdA; pyruvate dehydrogenase E2 component (dihydrolipoyllysine-residue acetyltransferase): HH1059_24580.
Pyruvate <=> Acetyl-CoA. 2 Reduced ferredoxin + Acetyl-CoA + CO2 + 2 H+ <=> 2 Oxidized ferredoxin + Pyruvate + CoA (R01196, EC 1.2.7.1). Catalysed by pyruvate-ferredoxin/flavodoxin oxidoreductase: HH1059_07950.
Oxaloacetate <=> Phosphoenolpyruvate. GTP + Oxaloacetate <=> GDP + Phosphoenolpyruvate + CO2 (R00431, EC 4.1.1.32). Catalysed by phosphoenolpyruvate carboxykinase (GTP): pckG (HH1059_14650).
Oxaloacetate <=> Phosphoenolpyruvate. ITP + Oxaloacetate <=> IDP + Phosphoenolpyruvate + CO2 (R00726, EC 4.1.1.32). Catalysed by phosphoenolpyruvate carboxykinase (GTP): pckG.
4-Coumarate <=> 4-Hydroxystyrene. 4-Coumarate <=> 4-Hydroxystyrene + CO2 (R02952, EC 4.1.1.102). Catalysed by flavin prenyltransferase: ubiX.
Sinapyl alcohol <=> Syringyl lignin (R03919, EC 1.11.1.21). Catalysed by catalase-peroxidase: katG (HH1059_18990).
L-Tyrosine <=> 3-(4-Hydroxyphenyl)pyruvate. L-Tyrosine + 2-Oxoglutarate <=> 3-(4-Hydroxyphenyl)pyruvate + L-Glutamate (R00734, EC 2.6.1.1, 2.6.1.9). Catalysed by aspartate aminotransferase: aspC; histidinol-phosphate aminotransferase: hisC2_1, hisC2_2.
Coniferyl alcohol <=> Guaiacyl lignin (R02596, EC 1.11.1.21). Catalysed by catalase-peroxidase: katG.
4-Coumaryl alcohol <=> p-Hydroxyphenyl lignin (R04007, EC 1.11.1.21). Catalysed by catalase-peroxidase: katG.
Geranylgeranyl diphosphate <=> Phytyl diphosphate. Geranylgeranyl diphosphate + 3 H+ + 3 NADPH <=> Phytyl diphosphate + 3 NADP+ (R02063, EC 1.3.1.83). Catalysed by geranylgeranyl diphosphate/geranylgeranyl-bacteriochlorophyllide a reductase: bchP (HH1059_06380).
all-trans-Neurosporene <=> Chloroxanthin. all-trans-Neurosporene + H2O <=> Chloroxanthin (R07532, EC 4.2.1.131). Catalysed by carotenoid 1,2-hydratase: HH1059_06240.
Spheroidene <=> Hydroxyspheroidene. Spheroidene + H2O <=> Hydroxyspheroidene (R07536, EC 4.2.1.131). Catalysed by carotenoid 1,2-hydratase: HH1059_06240.
Spheroidenone <=> Hydroxyspheroidenone. Spheroidenone + H2O <=> Hydroxyspheroidenone (R07539, EC 4.2.1.131). Catalysed by carotenoid 1,2-hydratase: HH1059_06240.
Dimethylallyl diphosphate <=> tRNA containing 6-isopentenyladenosine. Dimethylallyl diphosphate + tRNA adenine <=> Diphosphate + tRNA containing 6-isopentenyladenosine (R01122, EC 2.5.1.75). Catalysed by tRNA dimethylallyltransferase: miaA (HH1059_05060).
Dimethylallyl diphosphate <=> 1-Hydroxy-2-methyl-2-butenyl 4-diphosphate. Dimethylallyl diphosphate + 2 Oxidized ferredoxin + H2O <=> 1-Hydroxy-2-methyl-2-butenyl 4-diphosphate + 2 Reduced ferredoxin + 2 H+ (R08210, EC 1.17.7.4). Catalysed by 4-hydroxy-3-methylbut-2-en-1-yl diphosphate reductase: ispH.
Menaquinone <=> Menaquinol. Menaquinone + H+ + NADH <=> Menaquinol + NAD+ (R02964, EC 1.6.5.2). Catalysed by NAD(P)H dehydrogenase (quinone): HH1059_08890.
Phylloquinol <=> Phylloquinone. Phylloquinone + NADH + H+ <=> Phylloquinol + NAD+ (R03816, EC 1.6.5.2). Catalysed by NAD(P)H dehydrogenase (quinone): HH1059_08890.
2-Oxoglutarate <=> Succinyl-CoA. 2-Oxoglutarate + CoA + NAD+ <=> Succinyl-CoA + CO2 + NADH + H+ (R08549, EC 1.2.1.105). Catalysed by 2-oxoglutarate dehydrogenase E1 component: sucA (HH1059_01060); dihydrolipoyl dehydrogenase: lpdG, HH1059_19430, lpdA; 2-oxoglutarate dehydrogenase E2 component (dihydrolipoamide succinyltransferase): sucB (HH1059_01070).
L-Glutamate <=> 2-Oxoglutarate. 2 L-Glutamate + NADP+ <=> L-Glutamine + 2-Oxoglutarate + NADPH + H+ (R00114, EC 1.4.1.13). Catalysed by glutamate synthase (NADPH) large chain: gltB (HH1059_07930); glutamate synthase (NADPH) small chain: gltD (HH1059_07920).
L-Glutamate <=> L-Glutamyl 5-phosphate. ATP + L-Glutamate <=> ADP + L-Glutamyl 5-phosphate (R00239, EC 2.7.2.11). Catalysed by glutamate 5-kinase: proB (HH1059_05920).
L-Glutamate <=> N-Acetyl-L-glutamate. Acetyl-CoA + L-Glutamate <=> CoA + N-Acetyl-L-glutamate (R00259, EC 2.3.1.1). Catalysed by glutamate N-acetyltransferase / amino-acid N-acetyltransferase: argJ (HH1059_17300); amino-acid N-acetyltransferase: argA (HH1059_17790).
N-Acetyl-L-glutamate <=> N-Acetyl-L-glutamate 5-phosphate. ATP + N-Acetyl-L-glutamate <=> ADP + N-Acetyl-L-glutamate 5-phosphate (R02649, EC 2.7.2.8). Catalysed by acetylglutamate kinase: argB (HH1059_01610).
L-Glutamate + L-Aspartate 4-semialdehyde <=> 2-Oxoglutarate + L-2,4-Diaminobutanoate (R06977, EC 2.6.1.76). Catalysed by diaminobutyrate-2-oxoglutarate transaminase: ectB (HH1059_11470).
Uroporphyrinogen I <=> Coproporphyrinogen I. Uroporphyrinogen I <=> Coproporphyrinogen I + 4 CO2 (R04972, EC 4.1.1.37). Catalysed by uroporphyrinogen decarboxylase: hemE.
Protoporphyrin <=> Magnesium protoporphyrin. ATP + Protoporphyrin + Magnesium cation + H2O <=> ADP + Orthophosphate + Magnesium protoporphyrin + 2 H+ (R03877, EC 6.6.1.1). Catalysed by magnesium chelatase subunit H: bchH (HH1059_06080); magnesium chelatase subunit D: HH1059_06200; magnesium chelatase subunit I: HH1059_06190.
Magnesium protoporphyrin <=> Magnesium protoporphyrin monomethyl ester. S-Adenosyl-L-methionine + Magnesium protoporphyrin <=> S-Adenosyl-L-homocysteine + Magnesium protoporphyrin monomethyl ester (R04237, EC 2.1.1.11). Catalysed by magnesium-protoporphyrin O-methyltransferase: HH1059_06100.
13(1)-Oxo-magnesium-protoporphyrin IX 13-monomethyl ester <=> Divinylprotochlorophyllide. 13(1)-Oxo-magnesium-protoporphyrin IX 13-monomethyl ester + S-Adenosyl-L-methionine <=> Divinylprotochlorophyllide + 5'-Deoxyadenosine + L-Methionine (R06270, EC 1.21.98.3). Catalysed by anaerobic magnesium-protoporphyrin IX monomethyl ester cyclase: HH1059_06180.
13(1)-Hydroxy-magnesium-protoporphyrin IX 13-monomethyl ester <=> 13(1)-Oxo-magnesium-protoporphyrin IX 13-monomethyl ester. 13(1)-Hydroxy-magnesium-protoporphyrin IX 13-monomethyl ester + S-Adenosyl-L-methionine <=> 13(1)-Oxo-magnesium-protoporphyrin IX 13-monomethyl ester + 5'-Deoxyadenosine + L-Methionine (R06269, EC 1.21.98.3). Catalysed by anaerobic magnesium-protoporphyrin IX monomethyl ester cyclase: HH1059_06180.
Magnesium protoporphyrin monomethyl ester <=> 13(1)-Hydroxy-magnesium-protoporphyrin IX 13-monomethyl ester. Magnesium protoporphyrin monomethyl ester + S-Adenosyl-L-methionine + H2O <=> 13(1)-Hydroxy-magnesium-protoporphyrin IX 13-monomethyl ester + 5'-Deoxyadenosine + L-Methionine (R06268, EC 1.21.98.3). Catalysed by anaerobic magnesium-protoporphyrin IX monomethyl ester cyclase: HH1059_06180.
3-Phospho-D-glycerate <=> 3-Phospho-D-glyceroyl phosphate. ATP + 3-Phospho-D-glycerate <=> ADP + 3-Phospho-D-glyceroyl phosphate (R01512, EC 2.7.2.3). Catalysed by phosphoglycerate kinase: pgk (HH1059_24620).
3-Phospho-D-glycerate <=> 3-Phosphonooxypyruvate. 3-Phospho-D-glycerate + NAD+ <=> 3-Phosphonooxypyruvate + NADH + H+ (R01513, EC 1.1.1.95). Catalysed by D-3-phosphoglycerate dehydrogenase / 2-oxoglutarate reductase: HH1059_04260, HH1059_05640.
L-Serine <=> Pyruvate. L-Serine <=> Pyruvate + Ammonia (R00220, EC 4.3.1.19). Catalysed by threonine dehydratase: ilvA1 (HH1059_00560).
L-Serine <=> O-Phospho-L-serine. O-Phospho-L-serine + H2O <=> L-Serine + Orthophosphate (R00582, EC 3.1.3.3). Catalysed by phosphoserine phosphatase: HH1059_06420; phosphoserine / homoserine phosphotransferase: thrH.
O-Phospho-L-serine <=> 3-Phosphonooxypyruvate. O-Phospho-L-serine + 2-Oxoglutarate <=> 3-Phosphonooxypyruvate + L-Glutamate (R04173, EC 2.6.1.52). Catalysed by phosphoserine aminotransferase: serC (HH1059_05630).
L-Homocysteine <=> L-Methionine. 5-Methyltetrahydrofolate + L-Homocysteine <=> Tetrahydrofolate + L-Methionine (R00946, EC 2.1.1.13). Catalysed by 5-methyltetrahydrofolate--homocysteine methyltransferase: metH (HH1059_22780).
2-(2'-Methylthio)ethylmalic acid <=> 3-(2'-Methylthio)ethylmalic acid (R08620, EC 4.2.1.170). Catalysed by 3-isopropylmalate/(R)-2-methylmalate dehydratase large subunit: leuC.

Name of this pathway: Biosynthesis of secondary metabolites - Halorhodospira halochloris
KEGG pathway hhk01110
